1408283.5 (emmamglass/PATHGENN): Glutathione metabolism
Organism: Clostridium botulinum CDC_1436
6 reactions and 8 genes.
The model file names no subsystems; reactions are grouped by the subsystem or pathway that their identifiers have in BiGG, VMH, KEGG or MetaCyc, so a group may be only a fragment of its pathway.
Gene identifiers with a prefix, such as cld:CLSPO_c31840, appear to be sequence matches in KEGG and can belong to other species.

- Cadaverine + S-Adenosylmethioninamine ⇌ Aminopropylcadaverine + H+ + 5-Methylthioadenosine in the cytosol. S-adenosylmethioninamine:cadaverine 3-aminopropyltransferase (EC 2.5.1.16), encoded by cld:CLSPO_c31840.
- R-S-Cysteinylglycine + H2O ⇌ R-S-Alanine + Glycine in the cytosol. Cytosol Aminopeptidase (EC 3.4.11.1, 3.4.11.2, 3.4.11.23), encoded by cbi:CLJ_B1502 or nco:AAW31_09975 or nit:NAL212_2064 or cbi:CLJ_B3122 or cbi:CLJ_B2443.
- Cys-Gly + H2O ⇌ Glycine + L-Cysteine in the cytosol. L-cysteinylglycine dipeptidase (EC 3.4.11.1, 3.4.11.2, 3.4.11.23), encoded by cbi:CLJ_B1502 or nco:AAW31_09975 or nit:NAL212_2064 or cbi:CLJ_B3122 or cbi:CLJ_B2443.
- ATP + L-Glutamate + L-Cysteine → gamma-Glutamylcysteine + ADP + Phosphate + H+ in the cytosol. Gamma-Glutamylcysteine Synthetase (EC 6.3.2.2), encoded by gha:NCTC10459_01458.
- ATP + GSH + Spermidine → Glutathionylspermidine + ADP + Phosphate + H+ in the cytosol. gamma-L-Glutamyl-L-cysteinyl-glycine:spermidine ligase (ADP-forming) (EC 6.3.1.8, 6.3.1.9), encoded by zal:AZF00_15680.
- H2O + Glutathionylspermidine ⇌ GSH + Spermidine in the cytosol. gamma-L-Glutamyl-L-cysteinyl-glycine:spermidine amidase (EC 3.5.1.-, 3.5.1.78), encoded by zal:AZF00_15680.